Arginine and proline metabolism in Clostridiales bacterium CIM:MAG 1534 (metagenomic species pangenome msp_1382)
Subsystem of Gut microbiome atlas model msp_1382, a genome-scale metabolic model of Clostridiales bacterium CIM:MAG 1534 (metagenomic species pangenome msp_1382). It holds 17 reactions.
The model file names no subsystems; reactions are grouped by the subsystem or pathway that their identifiers have in BiGG, VMH, KEGG or MetaCyc, so a group may be only a fragment of its pathway.

reaction | equation | compartment | EC | gene rule | PMID
L-Arginine carboxy-lyase | L-Arginine + H+ -> CO2 + Agmatine | cytosol | 4.1.1.19 | - | -
Agmatine iminohydrolase | H2O + Agmatine -> NH3 + N-Carbamoylputrescine | cytosol | 3.5.3.12 | - | -
N-Carbamoylputrescine amidohydrolase | H2O + 2 H+ + N-Carbamoylputrescine -> CO2 + NH3 + Putrescine | cytosol | 3.5.1.53 | - | -
Acetyl-CoA:alkane-alpha,omega-diamine N-acetyltransferase | Acetyl-CoA + Putrescine -> CoA + H+ + N-Acetylputrescine | cytosol | 2.3.1.57 | - | -
L-Proline:NAD+ 5-oxidoreductase | NAD + L-Proline <-> NADH + H+ + 1-Pyrroline-5-carboxylate | cytosol | 1.5.1.2 | - | -
L-Proline:NADP+ 5-oxidoreductase | NADP + L-Proline <-> NADPH + H+ + 1-Pyrroline-5-carboxylate | cytosol | 1.5.1.2 | - | -
N2-Acetyl-L-ornithine:2-oxoglutarate aminotransferase | 2-Oxoglutarate + N-Acetylornithine <-> L-Glutamate + 2-Acetamido-5-oxopentanoate | cytosol | 2.6.1.11 | - | -
ATP:L-glutamate 5-phosphotransferase | ATP + L-Glutamate + H+ <-> ADP + L-Glutamyl 5-phosphate | cytosol | 2.7.2.11 | - | -
L-Glutamate-5-semialdehyde:NADP+ 5-oxidoreductase (phosphorylationg) | NADP + Phosphate + L-Glutamate5-semialdehyde <-> NADPH + L-Glutamyl 5-phosphate | cytosol | 1.2.1.41 | - | -
Acetyl-CoA:L-glutamate N-acetyltransferase | Acetyl-CoA + L-Glutamate -> CoA + H+ + N-Acetyl-L-glutamate | cytosol | 2.3.1.1 | - | -
N2-Acetyl-L-ornithine:L-glutamate N-acetyltransferase | L-Glutamate + N-Acetylornithine <-> Ornithine + N-Acetyl-L-glutamate | cytosol | 2.3.1.35 | - | -
Carbamoyl-phosphate:L-ornithine carbamoyltransferase | Ornithine + Carbamoylphosphate -> Phosphate + 2 H+ + Citrulline | cytosol | 2.1.3.3 | - | -
L-Arginine,NADPH:oxygen oxidoreductase (nitric-oxide-forming) | 3 NADPH + 4 O2 + 2 L-Arginine + 3 H+ <-> 4 H2O + 3 NADP + 2 Citrulline + 2 NO | cytosol | 1.14.13.39 | - | -
ATP:N-acetyl-L-glutamate 5-phosphotransferase | ATP + H+ + N-Acetyl-L-glutamate <-> ADP + n-acetylglutamyl-phosphate | cytosol | 2.7.2.8 | - | -
N-Acetyl-L-glutamate-5-semialdehyde:NADP+ 5-oxidoreductase | NADP + Phosphate + 2-Acetamido-5-oxopentanoate <-> NADPH + n-acetylglutamyl-phosphate | cytosol | 1.2.1.38 | - | -
trans-4-Hydroxy-L-proline:NAD+ 5-oxidoreductase | NAD + trans-4-Hydroxy-L-proline <-> NADH + H+ + 3-Hydroxy-L-1-pyrroline-5-carboxylate | cytosol | 1.5.1.2, 1.5.1.12 | - | -
trans-4-Hydroxy-L-proline:NADP+ 5-oxidoreductase | NADP + trans-4-Hydroxy-L-proline <-> NADPH + H+ + 3-Hydroxy-L-1-pyrroline-5-carboxylate | cytosol | 1.5.1.2, 1.5.1.12 | - | -